# Biosynthesis of nucleotide sugars - Paraphotobacterium marinum
KEGG pathway pmai01250
Organism: Paraphotobacterium marinum (Prokaryotes > Bacteria > other Gammaproteobacteria > Paraphotobacterium)
Projected from a reference pathway through KEGG orthologs, so not all of it need apply to this organism.
Class: Pathway map

UDP-MurNAc biosynthesis, Fru-6P => UDP-MurNAc (module M00995, complete in this genome)
Step 1: D-Fructose 6-phosphate => D-Glucosamine 6-phosphate. L-Glutamine + D-Fructose 6-phosphate <=> L-Glutamate + D-Glucosamine 6-phosphate (R00768, EC 2.6.1.16). Catalysed by glutamine---fructose-6-phosphate transaminase (isomerizing): glmS (CF386_11180).
Step 2: D-Glucosamine 6-phosphate => alpha-D-Glucosamine 1-phosphate. alpha-D-Glucosamine 1-phosphate <=> D-Glucosamine 6-phosphate (R02060, EC 5.4.2.10). Catalysed by phosphoglucosamine mutase: CF386_04810.
Step 3: alpha-D-Glucosamine 1-phosphate => N-Acetyl-alpha-D-glucosamine 1-phosphate. Acetyl-CoA + alpha-D-Glucosamine 1-phosphate <=> CoA + N-Acetyl-alpha-D-glucosamine 1-phosphate (R05332, EC 2.3.1.157). Catalysed by bifunctional UDP-N-acetylglucosamine pyrophosphorylase / glucosamine-1-phosphate N-acetyltransferase: glmU (CF386_03255).
Step 4: N-Acetyl-alpha-D-glucosamine 1-phosphate => UDP-N-acetyl-alpha-D-glucosamine. UTP + N-Acetyl-alpha-D-glucosamine 1-phosphate <=> Diphosphate + UDP-N-acetyl-alpha-D-glucosamine (R00416, EC 2.7.7.23). Catalysed by bifunctional UDP-N-acetylglucosamine pyrophosphorylase / glucosamine-1-phosphate N-acetyltransferase: glmU.
Step 5: UDP-N-acetyl-alpha-D-glucosamine => UDP-N-acetyl-3-(1-carboxyvinyl)-D-glucosamine. Phosphoenolpyruvate + UDP-N-acetyl-alpha-D-glucosamine <=> UDP-N-acetyl-3-(1-carboxyvinyl)-D-glucosamine + Orthophosphate (R00660, EC 2.5.1.7). Catalysed by UDP-N-acetylglucosamine 1-carboxyvinyltransferase: murA (CF386_02230).
Step 6: UDP-N-acetyl-3-(1-carboxyvinyl)-D-glucosamine => UDP-N-acetylmuramate. UDP-N-acetylmuramate + NAD+ <=> UDP-N-acetyl-3-(1-carboxyvinyl)-D-glucosamine + NADH + H+ (R03191, EC 1.3.1.98). Catalysed by UDP-N-acetylmuramate dehydrogenase: CF386_03860. Alternatively: UDP-N-acetylmuramate + NADP+ <=> UDP-N-acetyl-3-(1-carboxyvinyl)-D-glucosamine + NADPH + H+ (R03192, EC 1.3.1.98). Catalysed by UDP-N-acetylmuramate dehydrogenase: CF386_03860.

CMP-KDO biosynthesis, ribulose-5P => CMP-KDO (module M00063, complete in this genome)
Step 1: D-Ribulose 5-phosphate => D-Arabinose 5-phosphate. D-Arabinose 5-phosphate <=> D-Ribulose 5-phosphate (R01530, EC 5.3.1.13). Catalysed by arabinose-5-phosphate isomerase: CF386_07720.
Step 2: D-Arabinose 5-phosphate => 3-Deoxy-D-manno-octulosonate 8-phosphate. 3-Deoxy-D-manno-octulosonate 8-phosphate + Orthophosphate <=> Phosphoenolpyruvate + D-Arabinose 5-phosphate + H2O (R03254, EC 2.5.1.55). Catalysed by 2-dehydro-3-deoxyphosphooctonate aldolase (KDO 8-P synthase): CF386_01010.
Step 3: 3-Deoxy-D-manno-octulosonate 8-phosphate => 3-Deoxy-D-manno-octulosonate. 3-Deoxy-D-manno-octulosonate 8-phosphate + H2O <=> 3-Deoxy-D-manno-octulosonate + Orthophosphate (R03350, EC 3.1.3.45). Catalysed by 3-deoxy-D-manno-octulosonate 8-phosphate phosphatase (KDO 8-P phosphatase): CF386_07710.
Step 4: 3-Deoxy-D-manno-octulosonate => CMP-3-deoxy-D-manno-octulosonate. CTP + 3-Deoxy-D-manno-octulosonate <=> Diphosphate + CMP-3-deoxy-D-manno-octulosonate (R03351, EC 2.7.7.38). Catalysed by 3-deoxy-manno-octulosonate cytidylyltransferase (CMP-KDO synthetase): kdsB (CF386_07715).

UDP-L-FucNAc biosynthesis, UDP-GlcNAc => UDP-L-FucNAc (module M00923, complete in this genome)
Step 1: UDP-N-acetyl-alpha-D-glucosamine => UDP-2-acetamido-2,6-dideoxy-beta-L-arabino-hexos-4-ulose. UDP-N-acetyl-alpha-D-glucosamine <=> UDP-2-acetamido-2,6-dideoxy-beta-L-arabino-hexos-4-ulose + H2O (R09697, EC 4.2.1.115). Catalysed by UDP-N-acetylglucosamine 4,6-dehydratase: CF386_03170.
Step 2: UDP-2-acetamido-2,6-dideoxy-beta-L-arabino-hexos-4-ulose <=> UDP-2-acetamido-2,6-dideoxy-beta-L-lyxo-4-hexulose (R12553, EC 1.1.1.367). Catalysed by UDP-2-acetamido-2,6-beta-L-arabino-hexul-4-ose reductase: CF386_03165.
Step 3: UDP-2-acetamido-2,6-dideoxy-beta-L-lyxo-4-hexulose => UDP-2-acetamido-2,6-dideoxy-beta-L-talose. UDP-2-acetamido-2,6-dideoxy-beta-L-lyxo-4-hexulose + NADPH + H+ <=> UDP-2-acetamido-2,6-dideoxy-beta-L-talose + NADP+ (R12552, EC 1.1.1.367). Catalysed by UDP-2-acetamido-2,6-beta-L-arabino-hexul-4-ose reductase: CF386_03165.
Step 4: UDP-2-acetamido-2,6-dideoxy-beta-L-talose <=> UDP-N-acetyl-beta-L-fucosamine (R10676, EC 5.1.3.28). Catalysed by UDP-N-acetyl-L-fucosamine synthase: CF386_03160.

UDP-Glc biosynthesis, Glc => UDP-Glc (module M00549, complete in this genome)
Step 1: alpha-D-Glucose => alpha-D-Glucose 6-phosphate. ATP + alpha-D-Glucose <=> ADP + alpha-D-Glucose 6-phosphate (R01786, EC 2.7.1.2). Catalysed by glucokinase: CF386_06515.
Step 2: alpha-D-Glucose 6-phosphate => D-Glucose 1-phosphate. D-Glucose 1-phosphate <=> alpha-D-Glucose 6-phosphate (R00959, EC 5.4.2.2). Catalysed by phosphoglucomutase: CF386_05730.
Step 3: D-Glucose 1-phosphate => UDP-glucose. UTP + D-Glucose 1-phosphate <=> Diphosphate + UDP-glucose (R00289, EC 2.7.7.9). Catalysed by UTP--glucose-1-phosphate uridylyltransferase: galU (CF386_00860).

UDP-Gal biosynthesis, Gal => UDP-Gal (module M00554, complete in this genome)
Step 1: alpha-D-Galactose => alpha-D-Galactose 1-phosphate. ATP + alpha-D-Galactose <=> ADP + alpha-D-Galactose 1-phosphate (R01092, EC 2.7.1.6). Catalysed by galactokinase: CF386_11665.
Step 2: alpha-D-Galactose 1-phosphate => UDP-alpha-D-galactose. UDP-glucose + alpha-D-Galactose 1-phosphate <=> D-Glucose 1-phosphate + UDP-alpha-D-galactose (R00955, EC 2.7.7.12). Catalysed by UDPglucose--hexose-1-phosphate uridylyltransferase: CF386_11670.

ADP-LDmanHep biosynthesis, sedoheptulose-7P => ADP-LDmanHep (module M00064, partly present)
Step 1: Sedoheptulose 7-phosphate => D-glycero-beta-D-manno-Heptose 7-phosphate. Reaction R05645. No gene is listed for this step.
Step 2: D-glycero-beta-D-manno-Heptose 7-phosphate => D-glycero-beta-D-manno-Heptose 1,7-bisphosphate. ATP + D-glycero-beta-D-manno-Heptose 7-phosphate <=> ADP + D-glycero-beta-D-manno-Heptose 1,7-bisphosphate (R05646, EC 2.7.1.167). Catalysed by D-beta-D-heptose 7-phosphate kinase / D-beta-D-heptose 1-phosphate adenosyltransferase: CF386_04420.
Step 3: D-glycero-beta-D-manno-Heptose 1,7-bisphosphate => D-glycero-beta-D-manno-Heptose 1-phosphate. D-glycero-beta-D-manno-Heptose 1,7-bisphosphate + H2O <=> D-glycero-beta-D-manno-Heptose 1-phosphate + Orthophosphate (R05647, EC 3.1.3.82). Catalysed by D-glycero-D-manno-heptose 1,7-bisphosphate phosphatase: CF386_01315.
Step 4: D-glycero-beta-D-manno-Heptose 1-phosphate => ADP-D-glycero-beta-D-manno-heptose. ATP + D-glycero-beta-D-manno-Heptose 1-phosphate <=> Diphosphate + ADP-D-glycero-beta-D-manno-heptose (R05644, EC 2.7.7.70). Catalysed by D-beta-D-heptose 7-phosphate kinase / D-beta-D-heptose 1-phosphate adenosyltransferase: CF386_04420.
Step 5: ADP-D-glycero-beta-D-manno-heptose => ADP-L-glycero-beta-D-manno-heptose. Reaction R05176. No gene is listed for this step.

UDP-GalNAcA biosynthesis, UDP-GlcNAc => UDP-GalNAcA (module M01036, partly present)
Step 1: UDP-N-acetyl-alpha-D-glucosamine => UDP-N-acetyl-2-amino-2-deoxy-D-glucuronate. UDP-N-acetyl-alpha-D-glucosamine + 2 NAD+ + H2O <=> UDP-N-acetyl-2-amino-2-deoxy-D-glucuronate + 2 NADH + 2 H+ (R00421, EC 1.1.1.136). Catalysed by UDP-N-acetyl-D-glucosamine/UDP-N-acetyl-D-galactosamine dehydrogenase: CF386_02910.
Step 2: UDP-N-acetyl-2-amino-2-deoxy-D-glucuronate <=> UDP-N-acetyl-D-galactosaminuronic acid. Reaction R08706. No gene is listed for this step.
Step 3: From the substrate of step 1: UDP-N-acetyl-alpha-D-glucosamine <=> UDP-N-acetyl-D-galactosamine. Reaction R00418. No gene is listed for this step.
Step 4: UDP-N-acetyl-D-galactosamine => UDP-N-acetyl-D-galactosaminuronic acid. UDP-N-acetyl-D-galactosamine + 2 NAD+ + H2O <=> UDP-N-acetyl-D-galactosaminuronic acid + 2 NADH + 2 H+ (R06894, EC 1.1.1.-). Catalysed by UDP-N-acetyl-D-glucosamine/UDP-N-acetyl-D-galactosamine dehydrogenase: CF386_02910.

CMP-Leg5Ac7Ac biosynthesis, UDP-BacNAc4NAc => CMP-Leg5Ac7Ac (module M01011, partly present)
Step 1: UDP-N,N'-diacetylbacillosamine => 2,4-Diacetamido-2,4,6-trideoxy-D-mannopyranose. Reaction R10187. No gene is listed for this step.
Step 2: 2,4-Diacetamido-2,4,6-trideoxy-D-mannopyranose => N,N'-Diacetyllegionaminate. 2,4-Diacetamido-2,4,6-trideoxy-D-mannopyranose + Phosphoenolpyruvate + H2O <=> N,N'-Diacetyllegionaminate + Orthophosphate (R10304, EC 2.5.1.101). Catalysed by N,N'-diacetyllegionaminate synthase: neuB (CF386_03205).
Step 3: N,N'-Diacetyllegionaminate => CMP-N,N'-diacetyllegionaminate. CTP + N,N'-Diacetyllegionaminate <=> CMP-N,N'-diacetyllegionaminate + Diphosphate (R10182, EC 2.7.7.82). Catalysed by CMP-N,N'-diacetyllegionaminic acid synthase: CF386_03190.

GDP-Man biosynthesis, Fru-6P => GDP-Man (module M01000, partly present)
Step 1: D-Fructose 6-phosphate <=> D-Mannose 6-phosphate. D-Mannose 6-phosphate <=> D-Fructose 6-phosphate (R00772, EC 5.3.1.8). Catalysed by mannose-6-phosphate isomerase: manA (CF386_07125).
Step 2: D-Mannose 6-phosphate <=> D-Mannose 1-phosphate (R01818, EC 5.4.2.8). Catalysed by phosphomannomutase: CF386_11355.
Step 3: D-Mannose 1-phosphate => GDP-mannose. Reaction R00885. No gene is listed for this step.

Further reactions
D-glycero-alpha-D-manno-Heptose 1,7-bisphosphate => D-glycero-alpha-D-manno-Heptose 1-phosphate. D-glycero-alpha-D-manno-Heptose 1,7-bisphosphate + H2O <=> D-glycero-alpha-D-manno-Heptose 1-phosphate + Orthophosphate (R09771, EC 3.1.3.83). Catalysed by D-glycero-D-manno-heptose 1,7-bisphosphate phosphatase: CF386_01315.
1,6-Anhydro-N-acetyl-beta-muramate => N-Acetylmuramic acid 6-phosphate. ATP + 1,6-Anhydro-N-acetyl-beta-muramate + H2O <=> ADP + N-Acetylmuramic acid 6-phosphate (R12755, EC 2.7.1.170). Catalysed by anhydro-N-acetylmuramic acid kinase: CF386_10685.
UDP-glucose => UDP-glucuronate. UDP-glucose + H2O + 2 NAD+ <=> UDP-glucuronate + 2 NADH + 2 H+ (R00286, EC 1.1.1.22). Catalysed by UDPglucose 6-dehydrogenase: CF386_03230.
alpha-D-Glucose 6-phosphate <=> D-Fructose 6-phosphate (R13199, EC 5.3.1.9). Catalysed by glucose-6-phosphate isomerase: CF386_04170.
D-Fructose => D-Fructose 6-phosphate. ATP + D-Fructose <=> ADP + D-Fructose 6-phosphate (R00760, EC 2.7.1.4). Catalysed by fructokinase: CF386_11155.

Modules complete in this genome
CMP-KDO biosynthesis, ribulose-5P => CMP-KDO (M00063)
UDP-Glc biosynthesis, Glc => UDP-Glc (M00549)
UDP-Gal biosynthesis, Gal => UDP-Gal (M00554)
UDP-L-FucNAc biosynthesis, UDP-GlcNAc => UDP-L-FucNAc (M00923)
UDP-GlcNAc biosynthesis, prokaryotes, Fru-6P => UDP-GlcNAc (M00909)
UDP-MurNAc biosynthesis, Fru-6P => UDP-MurNAc (M00995)
